SRR9220742.asm1 (Gibbons-Lab/2021_microbiome_course_data): Exchange and demand reactions
Organism: an organism or community that the file does not name
243 reactions.

Boundary reactions, cytosol, leaves the system: P-Cresol; Lipoate (protein bound); (2R,4S)-2-methyl-2,3,3,4-tetrahydroxytetrahydrofuran.
Boundary reactions, extracellular space, both ways: (R)-Propane-1,2-diol; (S)-Propane-1,2-diol; 1,4-alpha-D-glucan; 2,5-diketo-D-gluconate; 2-Dehydro-3-deoxy-D-gluconate; 2 Hydroxymethyl phenol; N 2 methyl 3 5 dinitrophenyl 4 methyl 3 5 dinitroaniline; 2 methylpropanoic acid; N N bis 3 5 dinitrotolyl amine; 3 AMP; 3 CMP; Guanosine 3 phosphate; 3 methylbutanoic acid; 3 UMP; 4-Aminobutanoate; 4-Amino-5-hydroxymethyl-2-methylpyrimidine; 4-Hydroxy-benzyl alcohol; Trans 4 Hydroxy L proline; 5'-deoxyribose; 2-Oxoarginine; 5-Methylthio-D-ribose; L-alanine-D-glutamate-meso-2,6-diaminoheptanedioate-D-alanine; Alpha L Arabinan; 3 Hydroxy 4Z decenic acid; 3 Hydroxydodecanoic 6 en acid; 3 Hydroxydodecanoic acid; 3 hydroxyhexanoic acid; 3 hydroxynonanoic acid; 3 hydroxyoctanoic acid; 3 Hydroxyphenylbutanoic acid; 3 Hydroxy 10 phenyldecanoic acid; 3 Hydroxy 6 phenylhexanoic acid; 3 Hydroxy 9 phenylnonanoic acid; 3 Hydroxypentanoic acid; 3 hydroxy 5Z 8Z tetradecedienic acid; 3 Hydroxytetradecanoic acid; D-Arabitol; L Arabinitol; L Arabinitol; Acetoacetate; Acetaldehyde; N-Acetyl-D-glucosamine; N-Acetyl-D-mannosamine; N-Acetylneuraminate; R Acetoin; Adenine; 2-Oxoglutarate; Beta-Alanine; Ala L asp L; Ala L glu L; D-Alanine; L-Alanine; AMP; L-Arabinose; Alpha-L-Arabinan (3 subunits); Arbutin; L-Arginine; L-Asparagine; L-Aspartate; R R 2 3 Butanediol; Biotin; Benzoate; Benzaldehyde; Benzyl alcohol; Calcium; Cellobiose; Cys Gly; Choline; Trans-Cinnamate; Citrate; Chloride; CMP; CO2; Carbon monoxide; Co2+; 4-Cresol; Copper; L-Cysteine; Decanoate (n-C10:0); Dextrin; Deoxyguanosine; Deoxyribose; L Ectoine; Enterochelin; Ethanolamine; Fe2+; Iron (Fe3+); Ferrypyoverdine P putida KT2440 specific; Fe-enterobactin; Folate; D-Fructose; L-fuculose; D-Glucose 1-phosphate; Sn-Glycero-3-phosphocholine; Sn-Glycero-3-phosphoethanolamine; Glycerophosphoglycerol; Sn-Glycero-3-phospho-1-inositol; Glycerophosphoserine; Beta D-Galactose; D-Galactose; Galactomannan(n=4 repeat units mannose, alpha-1,4 man); Galactomannan(n=6 repeat units mannose, alpha-1,4 man); Galactitol; D-Glucosamine; Glycolaldehyde; D-Glucose; Alpha D-glucose; Glucomannan (n=4 repeat units, glc beta-1,4 man); Glucomannan (n=6 repeat units, glc beta-1,4 man); L-Glutamine; L-Glutamate; Beta-1,3/1,4-glucan (Barley, n=4, Glc beta1->3,4 Glc); Beta-1,3/1,4-glucan (Barley, n=6, Glc beta1->3,4 Glc); Glutarate; Gly asn L; Gly asp L; Glycine; Gly glu L; Gly pro L C7H12N2O3; D-Glyceraldehyde; Glycine betaine; Glycerol 2-phosphate; Glycerol 3-phosphate; Glycerol; GMP; Reduced glutathione; Guanine; Hydrogen; H2O; Hydrogen sulfide; H+; L-Histidine; L-Homoserine; Hydroquinone; Hexanoate (n-C6:0); Hypoxanthine; Isobutanol; L-Isoleucine; Myo-Inositol; Iron bound extracellular staphyloferrin A; Iron bound extracellular staphyloferrin B; Potassium; Lactose; L-Leucine; Lipoate; Laminaribiose; L-Lysine; D-Malate; L-Malate; Maltose.
Boundary reactions, extracellular space, both ways: Maltoheptaose; Maltohexaose; Maltotriose; Maltotetraose; D-Mannose 1-phosphate; D-Mannose; Mannobiose (beta-1,4); Mannotriose (beta-1,4); Mannotetraose; Melibiose; Methanol; Met L ala L C8H16N2O3S; D-Methionine; L-Methionine; Magnesium; S-Methyl-L-methionine; Manganese; D-Mannitol; Molybdate; Methanesulfonate; Ammonium; NMN; Nitrite; Nitrate; O2; Octadecenoate (n-C18:1); Ornithine; Phenylacetaldehyde; Phenylethyl alcohol; Phenethylamine; L-Phenylalanine; Protoheme; Phosphate; Propionate (n-C3:0); Propanoyl phosphate; Diphosphate; Phosphonate; L-Proline; Proline-histidine-glutamine tripeptide; O-Phospho-L-serine; Putrescine; Pyoverdine P putida specific; Pyruvate; Alpha-D-Ribose 5-phosphate; Raffinose; Ribitol; D-Ribose; Riboflavin C17H20N4O6; L-Rhamnose; Sulfur; Salmochelin-S4; Salmochelin-S4-Fe-III; Salicin; D-Sorbitol; D-Serine; L-Serine; Serine-glutamine-glycine tripeptide; Shikimate; Sulfite; Sulfate; Spermidine; Staphyloferrin A; Staphyloferrin B; Succinate; Sucrose; L-tartrate; Tetrathionate; Thiamin; L-Threonine; L-Threonine O-3-phosphate; Thymine; 2 4 6 Trinitrotoluene; Trehalose; L-Tryptophan; Thiosulfate; Trithionate; L-Tyrosine; Undecaprenyl diphosphate; Undecaprenyl phosphate; UMP; Uracil; Urate; Urea; L-Valine; Xanthine; Xylotriose; D-Xylose; Xylan (4 backbone units, 1 glcur side chain); Xylobiose; Zinc.